Cardiolipin Biosynthesis CL(12:0(3-OH)/15:0cyclo/12:0(3-OH)/15:0cyclo) (SMP0673005)

Organism: Aeromonas media WS
Category: Metabolite Pathway / Metabolic
Propagated by homology from SMP0631252

Description
Phospholipids are membrane components in E. coli. The major phospholipids of E. coli are phosphatidylethanolamine, phosphatidylglycerol, and cardiolipin. All phospholipids contain sn-glycerol-3-phosphate esterified with fatty acids at the sn-1 and sn-2 positions. The reaction starts from a glycerone phosphate (dihydroxyacetone phosphate) produced in glycolysis. The glycerone phosphate is transformed into an sn-glycerol 3-phosphate (glycerol 3 phosphate) by NADPH-driven glycerol-3-phosphate dehydrogenase. sn-Glycerol 3-phosphate is transformed to a 1-acyl-sn-glycerol 3-phosphate (lysophosphatidic acid). This can be achieved by an sn-glycerol-3-phosphate acyltransferase that interacts either with a long-chain acyl-CoA or with an acyl-[acp]. The 1-acyl-sn-glycerol 3-phosphate is transformed into a 1,2-diacyl-sn-glycerol 3-phosphate (phosphatidic acid) through a 1-acylglycerol-3-phosphate O-acyltransferase. This compound is then converted into a CPD-diacylglycerol through a CTP phosphatidate cytididyltransferase. CPD-diacylglycerol can be transformed either into an L-1-phosphatidylserine or an L-1-phosphatidylglycerol-phosphate through a phosphatidylserine synthase or a phosphatidylglycerophosphate synthase, respectively. The L-1-phosphatidylserine transforms into L-1-phosphatidylethanolamine through a phosphatidylserine decarboxylase. On the other hand, L-1-phosphatidylglycerol-phosphate gets transformed into an L-1-phosphatidyl-glycerol through a phosphatidylglycerophosphatase. These 2 products combine to produce a cardiolipin and an ethanolamine. The L-1 phosphatidyl-glycerol can also interact with cardiolipin synthase resulting in a glycerol and a cardiolipin.